SRR9206099.asm1 (Gibbons-Lab/2021_microbiome_course_data): Oxidative Phosphorylation
Organism: an organism or community that the file does not name
23 reactions and 27 genes.
The model file names no subsystems; reactions are grouped by the subsystem or pathway that their identifiers have in BiGG, VMH, KEGG or MetaCyc, so a group may be only a fragment of its pathway.

1. Calcium transport via ABC system, EC 3.6.3.8
   ATP [cytosol] + Calcium [extracellular space] + H2O [cytosol] → ADP [cytosol] + Calcium [cytosol] + H+ [cytosol] + Phosphate [cytosol]
   Genes: k141_24_33

2. Cytochrome oxidase bd (ubiquinol-8: 2 protons)
   2 H+ [cytosol] + 0.5 O2 [cytosol] + Ubiquinol-8 [cytosol] → H2O [cytosol] + 2 H+ [extracellular space] + Ubiquinone-8 [cytosol]
   Genes: k141_24_148 or k141_94_2

3. Cytochrome oxidase bd (ubiquinol-8: 2 protons) (periplasm)
   2 H+ [cytosol] + 0.5 O2 [cytosol] + Ubiquinol-8 [cytosol] → H2O [cytosol] + 2 H+ [periplasm] + Ubiquinone-8 [cytosol]
   Genes: k141_24_148 or (k141_24_147 and k141_24_148)

4. Glycerol-3-phosphate dehydrogenase (ubiquinone-8)
   Glycerol 3-phosphate + Ubiquinone-8 → Dihydroxyacetone phosphate + Ubiquinol-8  (cytosol)
   Genes: k141_33_18

5. Hydrogenase (ubiquinone-8: 2 protons) (periplasm)
   Hydrogen [cytosol] + 2 H+ [cytosol] + Ubiquinone-8 [cytosol] → 2 H+ [periplasm] + Ubiquinol-8 [cytosol]
   Genes: k141_30_23

6. L-Lactate dehydrogenase (ubiquinone), EC 1.1.2.3
   L-Lactate + Ubiquinone-8 → Pyruvate + Ubiquinol-8  (cytosol)
   Genes: k141_150_32 and k141_150_33

7. NADH dehydrogenase (ubiquinone-8 & 3 protons) (periplasm), EC 1.6.5.3
   4 H+ [cytosol] + NADH [cytosol] + Ubiquinone-8 [cytosol] → 3 H+ [periplasm] + NAD+ [cytosol] + Ubiquinol-8 [cytosol]
   Genes: (k141_30_15 and k141_30_17 and k141_30_18 and k141_30_21 and k141_30_23 and k141_30_24) or (k141_30_17 and k141_30_18 and k141_30_19 and k141_30_21 and k141_30_22 and k141_30_23 and k141_30_24) or (k141_30_15 and k141_30_17 and k141_30_18 and k141_30_19 and k141_30_21 and k141_30_22 and k141_30_23 and k141_30_24)

8. NADH dehydrogenase (demethylmenaquinone-8 & 3 protons) (periplasm), EC 1.6.5.3
   2-Demethylmenaquinone 8 [cytosol] + 4 H+ [cytosol] + NADH [cytosol] → 2-Demethylmenaquinol 8 [cytosol] + 3 H+ [periplasm] + NAD+ [cytosol]
   Genes: (k141_30_17 and k141_30_18 and k141_30_19 and k141_30_21 and k141_30_22 and k141_30_23 and k141_30_24) or (k141_30_15 and k141_30_17 and k141_30_18 and k141_30_19 and k141_30_21 and k141_30_22 and k141_30_23 and k141_30_24)

9. NADH dehydrogenase (ubiquinone-8 )
   H+ + NADH + Ubiquinone-8 → NAD+ + Ubiquinol-8  (cytosol)
   Genes: k141_133_7 or k141_30_15 or (k141_30_16 and k141_30_17 and k141_30_18 and k141_30_19 and k141_30_21 and k141_30_22 and k141_30_23)

10. NADH dehydrogenase (demethylmenaquinone-8 & 0 protons)
   2-Demethylmenaquinone 8 + H+ + NADH → 2-Demethylmenaquinol 8 + NAD+  (cytosol)
   Genes: k141_133_7 or (k141_30_17 and k141_30_21 and k141_30_22 and k141_30_23 and k141_30_24) or (k141_30_16 and k141_30_17 and k141_30_18 and k141_30_19 and k141_30_21 and k141_30_22 and k141_30_23)

11. NADPH Quinone Reductase (Ubiquinone-8)
   H+ + NADPH + Ubiquinone-8 → NADP+ + Ubiquinol-8  (cytosol)
   Genes: k141_133_7

12. NAD transhydrogenase, EC 1.6.1.1, 1.6.1.2, 1.6.1.3
   NAD+ + NADPH → NADH + NADP+  (cytosol)
   Genes: k141_87_53

13. Quinol monooxygenase (Ubiquinol-8)
   2 O2 + Ubiquinol-8 → 2 H+ + 2 Superoxide anion + Ubiquinone-8  (cytosol)

14. Succinate dehyrdogenase
   FADH2 + Ubiquinone-8 → FAD + Ubiquinol-8  (cytosol)
   Genes: k141_130_17

15. Succinate dehydrogenase (irreversible)
   Ubiquinone-8 + Succinate → Fumarate + Ubiquinol-8  (cytosol)
   Genes: k141_112_20 or (k141_112_20 and k141_24_196)

16. NAD(P) transhydrogenase (periplasm), EC 1.6.1.1
   2 H+ [periplasm] + NADH [cytosol] + NADP+ [cytosol] → 2 H+ [cytosol] + NAD+ [cytosol] + NADPH [cytosol]
   Genes: k141_87_53

17. Thioredoxin reductase (NADPH), EC 1.6.4.5, 1.8.1.9
   H+ + NADPH + Oxidized thioredoxin → NADP+ + Reduced thioredoxin  (cytosol)
   Genes: k141_103_21 or k141_27_52 or k141_79_84 or k141_85_28 or (k141_27_52 and k141_85_28)

18. Cytochrome oxidase bd (menaquinol-8: 2 protons) (periplasm)
   2 H+ [cytosol] + Menaquinol 8 [cytosol] + 0.5 O2 [cytosol] → H2O [cytosol] + 2 H+ [periplasm] + Menaquinone 8 [cytosol]
   Genes: (k141_24_147 and k141_24_148) or (k141_24_147 and k141_24_148 and k141_27_5)

19. Glycerol-3-phosphate dehydrogenase (menaquinone-8)
   Glycerol 3-phosphate + Menaquinone 8 → Dihydroxyacetone phosphate + Menaquinol 8  (cytosol)
   Genes: k141_33_18

20. L-Lactate dehydrogenase (menaquinone), EC 1.1.2.3
   L-Lactate + Menaquinone 8 → Menaquinol 8 + Pyruvate  (cytosol)
   Genes: k141_150_32 and k141_150_33

21. NADH dehydrogenase (menaquinone-8 & 0 protons)
   H+ + Menaquinone 8 + NADH → Menaquinol 8 + NAD+  (cytosol)
   Genes: k141_133_7 or (k141_30_17 and k141_30_21 and k141_30_22 and k141_30_23 and k141_30_24) or (k141_30_16 and k141_30_17 and k141_30_18 and k141_30_19 and k141_30_21 and k141_30_22 and k141_30_23)

22. NADH dehydrogenase (menaquinone-8 & 3 protons) (periplasm), EC 1.6.5.3
   4 H+ [cytosol] + Menaquinone 8 [cytosol] + NADH [cytosol] → 3 H+ [periplasm] + Menaquinol 8 [cytosol] + NAD+ [cytosol]
   Genes: (k141_30_17 and k141_30_18 and k141_30_19 and k141_30_21 and k141_30_22 and k141_30_23 and k141_30_24) or (k141_30_15 and k141_30_17 and k141_30_18 and k141_30_19 and k141_30_21 and k141_30_22 and k141_30_23 and k141_30_24)

23. NADPH Quinone Reductase (Menaquinone-8)
   H+ + Menaquinone 8 + NADPH → Menaquinol 8 + NADP+  (cytosol)
   Genes: k141_30_6

Genes: k141_24_33, k141_24_148, k141_94_2, k141_24_147, k141_27_5, k141_33_18, k141_30_23, k141_150_32, k141_150_33, k141_133_7, k141_30_17, k141_30_21, k141_30_22, k141_30_24, k141_30_16, k141_30_18, k141_30_19, k141_30_15, k141_30_6, k141_87_53, k141_130_17, k141_112_20, k141_24_196, k141_103_21, k141_27_52, k141_79_84, k141_85_28